Reactions with no subsystem in Saccharomyces cerevisiae S288C (part 96 of 121)
Subsystem of pcSecYeast_NG (edkerk/pcSecYeastSpecies), a genome-scale metabolic model of Saccharomyces cerevisiae S288C. It holds 21536 reactions and 874 genes.

19080. r_YLL057C_peptide_translation
   1654 H2O + 827 ATP + 827 GTP + 23 Ala-tRNA(Ala) + 22 Arg-tRNA(Arg) + 19 Asn-tRNA(Asn) + 28 Asp-tRNA(Asp) + Cys-tRNA(Cys) + 18 Gln-tRNA(Gln) + 28 Glu-tRNA(Glu) + 23 Gly-tRNA(Gly) + 19 His-tRNA(His) + 19 Ile-tRNA(Ile) + 40 Leu-tRNA(Leu) + 26 Lys-tRNA(Lys) + 2 Met-tRNA(Met) + 20 Phe-tRNA(Phe) + 27 Pro-tRNA(Pro) + 30 Ser-tRNA(Ser) + 21 Thr-tRNA(Thr) + 5 Trp-tRNA(Trp) + 16 Tyr-tRNA(Tyr) + 26 Val-tRNA(Val) => 1654 H+ + 1654 phosphate + 827 ADP + 827 GDP + 23 tRNA(Ala) + 22 tRNA(Arg) + 19 tRNA(Asn) + 28 tRNA(Asp) + tRNA(Cys) + 18 tRNA(Gln) + 28 tRNA(Glu) + 23 tRNA(Gly) + 19 tRNA(His) + 19 tRNA(Ile) + 40 tRNA(Leu) + 26 tRNA(Lys) + 2 tRNA(Met) + 20 tRNA(Phe) + 27 tRNA(Pro) + 30 tRNA(Ser) + 21 tRNA(Thr) + 5 tRNA(Trp) + 16 tRNA(Tyr) + 26 tRNA(Val) + YLL057C_peptide  (cytoplasm)

19081. r_YLL058W_peptide_translation
   2306 H2O + 1153 ATP + 1153 GTP + 35 Ala-tRNA(Ala) + 25 Arg-tRNA(Arg) + 33 Asn-tRNA(Asn) + 25 Asp-tRNA(Asp) + 11 Cys-tRNA(Cys) + 11 Gln-tRNA(Gln) + 47 Glu-tRNA(Glu) + 41 Gly-tRNA(Gly) + 6 His-tRNA(His) + 24 Ile-tRNA(Ile) + 58 Leu-tRNA(Leu) + 46 Lys-tRNA(Lys) + 7 Met-tRNA(Met) + 36 Phe-tRNA(Phe) + 28 Pro-tRNA(Pro) + 46 Ser-tRNA(Ser) + 28 Thr-tRNA(Thr) + 6 Trp-tRNA(Trp) + 19 Tyr-tRNA(Tyr) + 44 Val-tRNA(Val) => 2306 H+ + 2306 phosphate + 1153 ADP + 1153 GDP + 35 tRNA(Ala) + 25 tRNA(Arg) + 33 tRNA(Asn) + 25 tRNA(Asp) + 11 tRNA(Cys) + 11 tRNA(Gln) + 47 tRNA(Glu) + 41 tRNA(Gly) + 6 tRNA(His) + 24 tRNA(Ile) + 58 tRNA(Leu) + 46 tRNA(Lys) + 7 tRNA(Met) + 36 tRNA(Phe) + 28 tRNA(Pro) + 46 tRNA(Ser) + 28 tRNA(Thr) + 6 tRNA(Trp) + 19 tRNA(Tyr) + 44 tRNA(Val) + YLL058W_peptide  (cytoplasm)

19082. r_YLL060C_peptide_translation
   938 H2O + 469 ATP + 469 GTP + 18 Ala-tRNA(Ala) + 13 Arg-tRNA(Arg) + 7 Asn-tRNA(Asn) + 10 Asp-tRNA(Asp) + 2 Cys-tRNA(Cys) + 7 Gln-tRNA(Gln) + 18 Glu-tRNA(Glu) + 17 Gly-tRNA(Gly) + 6 His-tRNA(His) + 14 Ile-tRNA(Ile) + 24 Leu-tRNA(Leu) + 18 Lys-tRNA(Lys) + 10 Met-tRNA(Met) + 7 Phe-tRNA(Phe) + 13 Pro-tRNA(Pro) + 10 Ser-tRNA(Ser) + 12 Thr-tRNA(Thr) + 3 Trp-tRNA(Trp) + 10 Tyr-tRNA(Tyr) + 15 Val-tRNA(Val) => 938 H+ + 938 phosphate + 469 ADP + 469 GDP + 18 tRNA(Ala) + 13 tRNA(Arg) + 7 tRNA(Asn) + 10 tRNA(Asp) + 2 tRNA(Cys) + 7 tRNA(Gln) + 18 tRNA(Glu) + 17 tRNA(Gly) + 6 tRNA(His) + 14 tRNA(Ile) + 24 tRNA(Leu) + 18 tRNA(Lys) + 10 tRNA(Met) + 7 tRNA(Phe) + 13 tRNA(Pro) + 10 tRNA(Ser) + 12 tRNA(Thr) + 3 tRNA(Trp) + 10 tRNA(Tyr) + 15 tRNA(Val) + YLL060C_peptide  (cytoplasm)

19083. r_YLL061W_peptide_translation
   2338 H2O + 1169 ATP + 1169 GTP + 44 Ala-tRNA(Ala) + 25 Arg-tRNA(Arg) + 19 Asn-tRNA(Asn) + 19 Asp-tRNA(Asp) + 17 Cys-tRNA(Cys) + 12 Gln-tRNA(Gln) + 22 Glu-tRNA(Glu) + 48 Gly-tRNA(Gly) + 8 His-tRNA(His) + 54 Ile-tRNA(Ile) + 54 Leu-tRNA(Leu) + 20 Lys-tRNA(Lys) + 17 Met-tRNA(Met) + 39 Phe-tRNA(Phe) + 21 Pro-tRNA(Pro) + 63 Ser-tRNA(Ser) + 25 Thr-tRNA(Thr) + 10 Trp-tRNA(Trp) + 26 Tyr-tRNA(Tyr) + 41 Val-tRNA(Val) => 2338 H+ + 2338 phosphate + 1169 ADP + 1169 GDP + 44 tRNA(Ala) + 25 tRNA(Arg) + 19 tRNA(Asn) + 19 tRNA(Asp) + 17 tRNA(Cys) + 12 tRNA(Gln) + 22 tRNA(Glu) + 48 tRNA(Gly) + 8 tRNA(His) + 54 tRNA(Ile) + 54 tRNA(Leu) + 20 tRNA(Lys) + 17 tRNA(Met) + 39 tRNA(Phe) + 21 tRNA(Pro) + 63 tRNA(Ser) + 25 tRNA(Thr) + 10 tRNA(Trp) + 26 tRNA(Tyr) + 41 tRNA(Val) + YLL061W_peptide  (cytoplasm)

19084. r_YLL062C_peptide_translation
   1302 H2O + 651 ATP + 651 GTP + 15 Ala-tRNA(Ala) + 12 Arg-tRNA(Arg) + 21 Asn-tRNA(Asn) + 17 Asp-tRNA(Asp) + 4 Cys-tRNA(Cys) + 7 Gln-tRNA(Gln) + 26 Glu-tRNA(Glu) + 23 Gly-tRNA(Gly) + 8 His-tRNA(His) + 32 Ile-tRNA(Ile) + 27 Leu-tRNA(Leu) + 21 Lys-tRNA(Lys) + 8 Met-tRNA(Met) + 15 Phe-tRNA(Phe) + 17 Pro-tRNA(Pro) + 23 Ser-tRNA(Ser) + 16 Thr-tRNA(Thr) + 6 Trp-tRNA(Trp) + 12 Tyr-tRNA(Tyr) + 15 Val-tRNA(Val) => 1302 H+ + 1302 phosphate + 651 ADP + 651 GDP + 15 tRNA(Ala) + 12 tRNA(Arg) + 21 tRNA(Asn) + 17 tRNA(Asp) + 4 tRNA(Cys) + 7 tRNA(Gln) + 26 tRNA(Glu) + 23 tRNA(Gly) + 8 tRNA(His) + 32 tRNA(Ile) + 27 tRNA(Leu) + 21 tRNA(Lys) + 8 tRNA(Met) + 15 tRNA(Phe) + 17 tRNA(Pro) + 23 tRNA(Ser) + 16 tRNA(Thr) + 6 tRNA(Trp) + 12 tRNA(Tyr) + 15 tRNA(Val) + YLL062C_peptide  (cytoplasm)

19085. r_YLR011W_peptide_translation
   770 H2O + 385 ATP + 385 GTP + 13 Ala-tRNA(Ala) + 7 Arg-tRNA(Arg) + 8 Asn-tRNA(Asn) + 11 Asp-tRNA(Asp) + 3 Cys-tRNA(Cys) + 10 Gln-tRNA(Gln) + 13 Glu-tRNA(Glu) + 12 Gly-tRNA(Gly) + 5 His-tRNA(His) + 19 Ile-tRNA(Ile) + 18 Leu-tRNA(Leu) + 13 Lys-tRNA(Lys) + 4 Met-tRNA(Met) + Phe-tRNA(Phe) + 10 Pro-tRNA(Pro) + 10 Ser-tRNA(Ser) + 6 Thr-tRNA(Thr) + 3 Trp-tRNA(Trp) + 7 Tyr-tRNA(Tyr) + 19 Val-tRNA(Val) => 770 H+ + 770 phosphate + 385 ADP + 385 GDP + 13 tRNA(Ala) + 7 tRNA(Arg) + 8 tRNA(Asn) + 11 tRNA(Asp) + 3 tRNA(Cys) + 10 tRNA(Gln) + 13 tRNA(Glu) + 12 tRNA(Gly) + 5 tRNA(His) + 19 tRNA(Ile) + 18 tRNA(Leu) + 13 tRNA(Lys) + 4 tRNA(Met) + tRNA(Phe) + 10 tRNA(Pro) + 10 tRNA(Ser) + 6 tRNA(Thr) + 3 tRNA(Trp) + 7 tRNA(Tyr) + 19 tRNA(Val) + YLR011W_peptide  (cytoplasm)

19086. r_YLR017W_peptide_translation
   1354 H2O + 677 ATP + 677 GTP + 19 Ala-tRNA(Ala) + 15 Arg-tRNA(Arg) + 19 Asn-tRNA(Asn) + 11 Asp-tRNA(Asp) + 6 Cys-tRNA(Cys) + 9 Gln-tRNA(Gln) + 23 Glu-tRNA(Glu) + 22 Gly-tRNA(Gly) + 11 His-tRNA(His) + 24 Ile-tRNA(Ile) + 24 Leu-tRNA(Leu) + 20 Lys-tRNA(Lys) + 15 Met-tRNA(Met) + 17 Phe-tRNA(Phe) + 22 Pro-tRNA(Pro) + 25 Ser-tRNA(Ser) + 21 Thr-tRNA(Thr) + 3 Trp-tRNA(Trp) + 11 Tyr-tRNA(Tyr) + 21 Val-tRNA(Val) => 1354 H+ + 1354 phosphate + 677 ADP + 677 GDP + 19 tRNA(Ala) + 15 tRNA(Arg) + 19 tRNA(Asn) + 11 tRNA(Asp) + 6 tRNA(Cys) + 9 tRNA(Gln) + 23 tRNA(Glu) + 22 tRNA(Gly) + 11 tRNA(His) + 24 tRNA(Ile) + 24 tRNA(Leu) + 20 tRNA(Lys) + 15 tRNA(Met) + 17 tRNA(Phe) + 22 tRNA(Pro) + 25 tRNA(Ser) + 21 tRNA(Thr) + 3 tRNA(Trp) + 11 tRNA(Tyr) + 21 tRNA(Val) + YLR017W_peptide  (cytoplasm)

19087. r_YLR020C_peptide_translation
   2158 H2O + 1079 ATP + 1079 GTP + 28 Ala-tRNA(Ala) + 26 Arg-tRNA(Arg) + 39 Asn-tRNA(Asn) + 40 Asp-tRNA(Asp) + 2 Cys-tRNA(Cys) + 15 Gln-tRNA(Gln) + 26 Glu-tRNA(Glu) + 26 Gly-tRNA(Gly) + 15 His-tRNA(His) + 31 Ile-tRNA(Ile) + 57 Leu-tRNA(Leu) + 43 Lys-tRNA(Lys) + 18 Met-tRNA(Met) + 29 Phe-tRNA(Phe) + 24 Pro-tRNA(Pro) + 36 Ser-tRNA(Ser) + 19 Thr-tRNA(Thr) + 14 Trp-tRNA(Trp) + 20 Tyr-tRNA(Tyr) + 31 Val-tRNA(Val) => 2158 H+ + 2158 phosphate + 1079 ADP + 1079 GDP + 28 tRNA(Ala) + 26 tRNA(Arg) + 39 tRNA(Asn) + 40 tRNA(Asp) + 2 tRNA(Cys) + 15 tRNA(Gln) + 26 tRNA(Glu) + 26 tRNA(Gly) + 15 tRNA(His) + 31 tRNA(Ile) + 57 tRNA(Leu) + 43 tRNA(Lys) + 18 tRNA(Met) + 29 tRNA(Phe) + 24 tRNA(Pro) + 36 tRNA(Ser) + 19 tRNA(Thr) + 14 tRNA(Trp) + 20 tRNA(Tyr) + 31 tRNA(Val) + YLR020C_peptide  (cytoplasm)

19088. r_YLR027C_peptide_translation
   1678 H2O + 839 ATP + 839 GTP + 42 Ala-tRNA(Ala) + 13 Arg-tRNA(Arg) + 20 Asn-tRNA(Asn) + 20 Asp-tRNA(Asp) + 4 Cys-tRNA(Cys) + 19 Gln-tRNA(Gln) + 19 Glu-tRNA(Glu) + 28 Gly-tRNA(Gly) + 13 His-tRNA(His) + 24 Ile-tRNA(Ile) + 38 Leu-tRNA(Leu) + 29 Lys-tRNA(Lys) + 9 Met-tRNA(Met) + 19 Phe-tRNA(Phe) + 18 Pro-tRNA(Pro) + 29 Ser-tRNA(Ser) + 27 Thr-tRNA(Thr) + 6 Trp-tRNA(Trp) + 14 Tyr-tRNA(Tyr) + 28 Val-tRNA(Val) => 1678 H+ + 1678 phosphate + 839 ADP + 839 GDP + 42 tRNA(Ala) + 13 tRNA(Arg) + 20 tRNA(Asn) + 20 tRNA(Asp) + 4 tRNA(Cys) + 19 tRNA(Gln) + 19 tRNA(Glu) + 28 tRNA(Gly) + 13 tRNA(His) + 24 tRNA(Ile) + 38 tRNA(Leu) + 29 tRNA(Lys) + 9 tRNA(Met) + 19 tRNA(Phe) + 18 tRNA(Pro) + 29 tRNA(Ser) + 27 tRNA(Thr) + 6 tRNA(Trp) + 14 tRNA(Tyr) + 28 tRNA(Val) + YLR027C_peptide  (cytoplasm)

19089. r_YLR028C_peptide_translation
   2370 H2O + 1185 ATP + 1185 GTP + 55 Ala-tRNA(Ala) + 25 Arg-tRNA(Arg) + 29 Asn-tRNA(Asn) + 38 Asp-tRNA(Asp) + 7 Cys-tRNA(Cys) + 24 Gln-tRNA(Gln) + 35 Glu-tRNA(Glu) + 37 Gly-tRNA(Gly) + 12 His-tRNA(His) + 33 Ile-tRNA(Ile) + 53 Leu-tRNA(Leu) + 42 Lys-tRNA(Lys) + 10 Met-tRNA(Met) + 25 Phe-tRNA(Phe) + 27 Pro-tRNA(Pro) + 40 Ser-tRNA(Ser) + 25 Thr-tRNA(Thr) + 5 Trp-tRNA(Trp) + 19 Tyr-tRNA(Tyr) + 51 Val-tRNA(Val) => 2370 H+ + 2370 phosphate + 1185 ADP + 1185 GDP + 55 tRNA(Ala) + 25 tRNA(Arg) + 29 tRNA(Asn) + 38 tRNA(Asp) + 7 tRNA(Cys) + 24 tRNA(Gln) + 35 tRNA(Glu) + 37 tRNA(Gly) + 12 tRNA(His) + 33 tRNA(Ile) + 53 tRNA(Leu) + 42 tRNA(Lys) + 10 tRNA(Met) + 25 tRNA(Phe) + 27 tRNA(Pro) + 40 tRNA(Ser) + 25 tRNA(Thr) + 5 tRNA(Trp) + 19 tRNA(Tyr) + 51 tRNA(Val) + YLR028C_peptide  (cytoplasm)

19090. r_YLR038C_peptide_translation
   338 H2O + 169 ATP + 169 GTP + 5 Ala-tRNA(Ala) + 2 Arg-tRNA(Arg) + 5 Asn-tRNA(Asn) + 9 Asp-tRNA(Asp) + 4 Cys-tRNA(Cys) + 6 Gln-tRNA(Gln) + 4 Glu-tRNA(Glu) + 4 Gly-tRNA(Gly) + 3 His-tRNA(His) + 3 Ile-tRNA(Ile) + 3 Leu-tRNA(Leu) + 7 Lys-tRNA(Lys) + 3 Met-tRNA(Met) + 5 Phe-tRNA(Phe) + 4 Pro-tRNA(Pro) + 3 Ser-tRNA(Ser) + 3 Thr-tRNA(Thr) + 4 Trp-tRNA(Trp) + 3 Tyr-tRNA(Tyr) + 4 Val-tRNA(Val) => 338 H+ + 338 phosphate + 169 ADP + 169 GDP + 5 tRNA(Ala) + 2 tRNA(Arg) + 5 tRNA(Asn) + 9 tRNA(Asp) + 4 tRNA(Cys) + 6 tRNA(Gln) + 4 tRNA(Glu) + 4 tRNA(Gly) + 3 tRNA(His) + 3 tRNA(Ile) + 3 tRNA(Leu) + 7 tRNA(Lys) + 3 tRNA(Met) + 5 tRNA(Phe) + 4 tRNA(Pro) + 3 tRNA(Ser) + 3 tRNA(Thr) + 4 tRNA(Trp) + 3 tRNA(Tyr) + 4 tRNA(Val) + YLR038C_peptide  (cytoplasm)

19091. r_YLR043C_peptide_translation
   418 H2O + 209 ATP + 209 GTP + 16 Ala-tRNA(Ala) + 4 Asn-tRNA(Asn) + 7 Asp-tRNA(Asp) + 2 Cys-tRNA(Cys) + 6 Gln-tRNA(Gln) + 6 Glu-tRNA(Glu) + 4 Gly-tRNA(Gly) + 5 Ile-tRNA(Ile) + 6 Leu-tRNA(Leu) + 10 Lys-tRNA(Lys) + 5 Met-tRNA(Met) + 6 Phe-tRNA(Phe) + 5 Pro-tRNA(Pro) + 4 Ser-tRNA(Ser) + 4 Thr-tRNA(Thr) + Trp-tRNA(Trp) + 3 Tyr-tRNA(Tyr) + 10 Val-tRNA(Val) => 418 H+ + 418 phosphate + 209 ADP + 209 GDP + 16 tRNA(Ala) + 4 tRNA(Asn) + 7 tRNA(Asp) + 2 tRNA(Cys) + 6 tRNA(Gln) + 6 tRNA(Glu) + 4 tRNA(Gly) + 5 tRNA(Ile) + 6 tRNA(Leu) + 10 tRNA(Lys) + 5 tRNA(Met) + 6 tRNA(Phe) + 5 tRNA(Pro) + 4 tRNA(Ser) + 4 tRNA(Thr) + tRNA(Trp) + 3 tRNA(Tyr) + 10 tRNA(Val) + YLR043C_peptide  (cytoplasm)

19092. r_YLR044C_peptide_translation
   2258 H2O + 1129 ATP + 1129 GTP + 54 Ala-tRNA(Ala) + 15 Arg-tRNA(Arg) + 29 Asn-tRNA(Asn) + 29 Asp-tRNA(Asp) + 4 Cys-tRNA(Cys) + 22 Gln-tRNA(Gln) + 30 Glu-tRNA(Glu) + 42 Gly-tRNA(Gly) + 12 His-tRNA(His) + 37 Ile-tRNA(Ile) + 54 Leu-tRNA(Leu) + 35 Lys-tRNA(Lys) + 14 Met-tRNA(Met) + 23 Phe-tRNA(Phe) + 26 Pro-tRNA(Pro) + 30 Ser-tRNA(Ser) + 44 Thr-tRNA(Thr) + 7 Trp-tRNA(Trp) + 17 Tyr-tRNA(Tyr) + 40 Val-tRNA(Val) => 2258 H+ + 2258 phosphate + 1129 ADP + 1129 GDP + 54 tRNA(Ala) + 15 tRNA(Arg) + 29 tRNA(Asn) + 29 tRNA(Asp) + 4 tRNA(Cys) + 22 tRNA(Gln) + 30 tRNA(Glu) + 42 tRNA(Gly) + 12 tRNA(His) + 37 tRNA(Ile) + 54 tRNA(Leu) + 35 tRNA(Lys) + 14 tRNA(Met) + 23 tRNA(Phe) + 26 tRNA(Pro) + 30 tRNA(Ser) + 44 tRNA(Thr) + 7 tRNA(Trp) + 17 tRNA(Tyr) + 40 tRNA(Val) + YLR044C_peptide  (cytoplasm)

19093. r_YLR047C_peptide_translation
   2750 H2O + 1375 ATP + 1375 GTP + 28 Ala-tRNA(Ala) + 41 Arg-tRNA(Arg) + 36 Asn-tRNA(Asn) + 30 Asp-tRNA(Asp) + 12 Cys-tRNA(Cys) + 16 Gln-tRNA(Gln) + 26 Glu-tRNA(Glu) + 33 Gly-tRNA(Gly) + 29 His-tRNA(His) + 59 Ile-tRNA(Ile) + 80 Leu-tRNA(Leu) + 33 Lys-tRNA(Lys) + 11 Met-tRNA(Met) + 41 Phe-tRNA(Phe) + 39 Pro-tRNA(Pro) + 55 Ser-tRNA(Ser) + 39 Thr-tRNA(Thr) + 11 Trp-tRNA(Trp) + 29 Tyr-tRNA(Tyr) + 39 Val-tRNA(Val) => 2750 H+ + 2750 phosphate + 1375 ADP + 1375 GDP + 28 tRNA(Ala) + 41 tRNA(Arg) + 36 tRNA(Asn) + 30 tRNA(Asp) + 12 tRNA(Cys) + 16 tRNA(Gln) + 26 tRNA(Glu) + 33 tRNA(Gly) + 29 tRNA(His) + 59 tRNA(Ile) + 80 tRNA(Leu) + 33 tRNA(Lys) + 11 tRNA(Met) + 41 tRNA(Phe) + 39 tRNA(Pro) + 55 tRNA(Ser) + 39 tRNA(Thr) + 11 tRNA(Trp) + 29 tRNA(Tyr) + 39 tRNA(Val) + YLR047C_peptide  (cytoplasm)

19094. r_YLR056W_peptide_translation
   1466 H2O + 733 ATP + 733 GTP + 18 Ala-tRNA(Ala) + 14 Arg-tRNA(Arg) + 20 Asn-tRNA(Asn) + 20 Asp-tRNA(Asp) + 4 Cys-tRNA(Cys) + 8 Gln-tRNA(Gln) + 14 Glu-tRNA(Glu) + 14 Gly-tRNA(Gly) + 18 His-tRNA(His) + 19 Ile-tRNA(Ile) + 44 Leu-tRNA(Leu) + 20 Lys-tRNA(Lys) + 10 Met-tRNA(Met) + 26 Phe-tRNA(Phe) + 17 Pro-tRNA(Pro) + 25 Ser-tRNA(Ser) + 18 Thr-tRNA(Thr) + 10 Trp-tRNA(Trp) + 20 Tyr-tRNA(Tyr) + 27 Val-tRNA(Val) => 1466 H+ + 1466 phosphate + 733 ADP + 733 GDP + 18 tRNA(Ala) + 14 tRNA(Arg) + 20 tRNA(Asn) + 20 tRNA(Asp) + 4 tRNA(Cys) + 8 tRNA(Gln) + 14 tRNA(Glu) + 14 tRNA(Gly) + 18 tRNA(His) + 19 tRNA(Ile) + 44 tRNA(Leu) + 20 tRNA(Lys) + 10 tRNA(Met) + 26 tRNA(Phe) + 17 tRNA(Pro) + 25 tRNA(Ser) + 18 tRNA(Thr) + 10 tRNA(Trp) + 20 tRNA(Tyr) + 27 tRNA(Val) + YLR056W_peptide  (cytoplasm)

19095. r_YLR057W_peptide_translation
   3402 H2O + 1701 ATP + 1701 GTP + 24 Ala-tRNA(Ala) + 36 Arg-tRNA(Arg) + 54 Asn-tRNA(Asn) + 61 Asp-tRNA(Asp) + 7 Cys-tRNA(Cys) + 34 Gln-tRNA(Gln) + 53 Glu-tRNA(Glu) + 44 Gly-tRNA(Gly) + 11 His-tRNA(His) + 64 Ile-tRNA(Ile) + 91 Leu-tRNA(Leu) + 63 Lys-tRNA(Lys) + 24 Met-tRNA(Met) + 44 Phe-tRNA(Phe) + 35 Pro-tRNA(Pro) + 81 Ser-tRNA(Ser) + 50 Thr-tRNA(Thr) + 9 Trp-tRNA(Trp) + 28 Tyr-tRNA(Tyr) + 37 Val-tRNA(Val) => 3402 H+ + 3402 phosphate + 1701 ADP + 1701 GDP + 24 tRNA(Ala) + 36 tRNA(Arg) + 54 tRNA(Asn) + 61 tRNA(Asp) + 7 tRNA(Cys) + 34 tRNA(Gln) + 53 tRNA(Glu) + 44 tRNA(Gly) + 11 tRNA(His) + 64 tRNA(Ile) + 91 tRNA(Leu) + 63 tRNA(Lys) + 24 tRNA(Met) + 44 tRNA(Phe) + 35 tRNA(Pro) + 81 tRNA(Ser) + 50 tRNA(Thr) + 9 tRNA(Trp) + 28 tRNA(Tyr) + 37 tRNA(Val) + YLR057W_peptide  (cytoplasm)

19096. r_YLR058C_peptide_translation
   1882 H2O + 941 ATP + 941 GTP + 39 Ala-tRNA(Ala) + 23 Arg-tRNA(Arg) + 20 Asn-tRNA(Asn) + 26 Asp-tRNA(Asp) + 5 Cys-tRNA(Cys) + 15 Gln-tRNA(Gln) + 29 Glu-tRNA(Glu) + 35 Gly-tRNA(Gly) + 16 His-tRNA(His) + 31 Ile-tRNA(Ile) + 37 Leu-tRNA(Leu) + 31 Lys-tRNA(Lys) + 12 Met-tRNA(Met) + 15 Phe-tRNA(Phe) + 24 Pro-tRNA(Pro) + 29 Ser-tRNA(Ser) + 26 Thr-tRNA(Thr) + 3 Trp-tRNA(Trp) + 23 Tyr-tRNA(Tyr) + 31 Val-tRNA(Val) => 1882 H+ + 1882 phosphate + 941 ADP + 941 GDP + 39 tRNA(Ala) + 23 tRNA(Arg) + 20 tRNA(Asn) + 26 tRNA(Asp) + 5 tRNA(Cys) + 15 tRNA(Gln) + 29 tRNA(Glu) + 35 tRNA(Gly) + 16 tRNA(His) + 31 tRNA(Ile) + 37 tRNA(Leu) + 31 tRNA(Lys) + 12 tRNA(Met) + 15 tRNA(Phe) + 24 tRNA(Pro) + 29 tRNA(Ser) + 26 tRNA(Thr) + 3 tRNA(Trp) + 23 tRNA(Tyr) + 31 tRNA(Val) + YLR058C_peptide  (cytoplasm)

19097. r_YLR060W_peptide_translation
   2386 H2O + 1193 ATP + 1193 GTP + 37 Ala-tRNA(Ala) + 25 Arg-tRNA(Arg) + 32 Asn-tRNA(Asn) + 40 Asp-tRNA(Asp) + 9 Cys-tRNA(Cys) + 18 Gln-tRNA(Gln) + 47 Glu-tRNA(Glu) + 28 Gly-tRNA(Gly) + 15 His-tRNA(His) + 43 Ile-tRNA(Ile) + 55 Leu-tRNA(Leu) + 46 Lys-tRNA(Lys) + 14 Met-tRNA(Met) + 29 Phe-tRNA(Phe) + 30 Pro-tRNA(Pro) + 38 Ser-tRNA(Ser) + 30 Thr-tRNA(Thr) + 4 Trp-tRNA(Trp) + 17 Tyr-tRNA(Tyr) + 39 Val-tRNA(Val) => 2386 H+ + 2386 phosphate + 1193 ADP + 1193 GDP + 37 tRNA(Ala) + 25 tRNA(Arg) + 32 tRNA(Asn) + 40 tRNA(Asp) + 9 tRNA(Cys) + 18 tRNA(Gln) + 47 tRNA(Glu) + 28 tRNA(Gly) + 15 tRNA(His) + 43 tRNA(Ile) + 55 tRNA(Leu) + 46 tRNA(Lys) + 14 tRNA(Met) + 29 tRNA(Phe) + 30 tRNA(Pro) + 38 tRNA(Ser) + 30 tRNA(Thr) + 4 tRNA(Trp) + 17 tRNA(Tyr) + 39 tRNA(Val) + YLR060W_peptide  (cytoplasm)

19098. r_YLR070C_peptide_translation
   1430 H2O + 715 ATP + 715 GTP + 26 Ala-tRNA(Ala) + 11 Arg-tRNA(Arg) + 11 Asn-tRNA(Asn) + 18 Asp-tRNA(Asp) + 7 Cys-tRNA(Cys) + 8 Gln-tRNA(Gln) + 26 Glu-tRNA(Glu) + 32 Gly-tRNA(Gly) + 9 His-tRNA(His) + 31 Ile-tRNA(Ile) + 25 Leu-tRNA(Leu) + 26 Lys-tRNA(Lys) + 6 Met-tRNA(Met) + 17 Phe-tRNA(Phe) + 20 Pro-tRNA(Pro) + 21 Ser-tRNA(Ser) + 21 Thr-tRNA(Thr) + 10 Tyr-tRNA(Tyr) + 32 Val-tRNA(Val) => 1430 H+ + 1430 phosphate + 715 ADP + 715 GDP + 26 tRNA(Ala) + 11 tRNA(Arg) + 11 tRNA(Asn) + 18 tRNA(Asp) + 7 tRNA(Cys) + 8 tRNA(Gln) + 26 tRNA(Glu) + 32 tRNA(Gly) + 9 tRNA(His) + 31 tRNA(Ile) + 25 tRNA(Leu) + 26 tRNA(Lys) + 6 tRNA(Met) + 17 tRNA(Phe) + 20 tRNA(Pro) + 21 tRNA(Ser) + 21 tRNA(Thr) + 10 tRNA(Tyr) + 32 tRNA(Val) + YLR070C_peptide  (cytoplasm)

19099. r_YLR081W_peptide_translation
   2302 H2O + 1151 ATP + 1151 GTP + 38 Ala-tRNA(Ala) + 15 Arg-tRNA(Arg) + 20 Asn-tRNA(Asn) + 16 Asp-tRNA(Asp) + 15 Cys-tRNA(Cys) + 19 Gln-tRNA(Gln) + 29 Glu-tRNA(Glu) + 52 Gly-tRNA(Gly) + 7 His-tRNA(His) + 40 Ile-tRNA(Ile) + 49 Leu-tRNA(Leu) + 30 Lys-tRNA(Lys) + 21 Met-tRNA(Met) + 38 Phe-tRNA(Phe) + 21 Pro-tRNA(Pro) + 51 Ser-tRNA(Ser) + 27 Thr-tRNA(Thr) + 14 Trp-tRNA(Trp) + 25 Tyr-tRNA(Tyr) + 48 Val-tRNA(Val) => 2302 H+ + 2302 phosphate + 1151 ADP + 1151 GDP + 38 tRNA(Ala) + 15 tRNA(Arg) + 20 tRNA(Asn) + 16 tRNA(Asp) + 15 tRNA(Cys) + 19 tRNA(Gln) + 29 tRNA(Glu) + 52 tRNA(Gly) + 7 tRNA(His) + 40 tRNA(Ile) + 49 tRNA(Leu) + 30 tRNA(Lys) + 21 tRNA(Met) + 38 tRNA(Phe) + 21 tRNA(Pro) + 51 tRNA(Ser) + 27 tRNA(Thr) + 14 tRNA(Trp) + 25 tRNA(Tyr) + 48 tRNA(Val) + YLR081W_peptide  (cytoplasm)

19100. r_YLR089C_peptide_translation
   2374 H2O + 1187 ATP + 1187 GTP + 38 Ala-tRNA(Ala) + 26 Arg-tRNA(Arg) + 26 Asn-tRNA(Asn) + 18 Asp-tRNA(Asp) + 6 Cys-tRNA(Cys) + 32 Gln-tRNA(Gln) + 48 Glu-tRNA(Glu) + 34 Gly-tRNA(Gly) + 18 His-tRNA(His) + 35 Ile-tRNA(Ile) + 60 Leu-tRNA(Leu) + 36 Lys-tRNA(Lys) + 11 Met-tRNA(Met) + 25 Phe-tRNA(Phe) + 34 Pro-tRNA(Pro) + 51 Ser-tRNA(Ser) + 35 Thr-tRNA(Thr) + 4 Trp-tRNA(Trp) + 21 Tyr-tRNA(Tyr) + 35 Val-tRNA(Val) => 2374 H+ + 2374 phosphate + 1187 ADP + 1187 GDP + 38 tRNA(Ala) + 26 tRNA(Arg) + 26 tRNA(Asn) + 18 tRNA(Asp) + 6 tRNA(Cys) + 32 tRNA(Gln) + 48 tRNA(Glu) + 34 tRNA(Gly) + 18 tRNA(His) + 35 tRNA(Ile) + 60 tRNA(Leu) + 36 tRNA(Lys) + 11 tRNA(Met) + 25 tRNA(Phe) + 34 tRNA(Pro) + 51 tRNA(Ser) + 35 tRNA(Thr) + 4 tRNA(Trp) + 21 tRNA(Tyr) + 35 tRNA(Val) + YLR089C_peptide  (cytoplasm)

19101. r_YLR092W_peptide_translation
   3578 H2O + 1789 ATP + 1789 GTP + 61 Ala-tRNA(Ala) + 32 Arg-tRNA(Arg) + 46 Asn-tRNA(Asn) + 49 Asp-tRNA(Asp) + 14 Cys-tRNA(Cys) + 21 Gln-tRNA(Gln) + 42 Glu-tRNA(Glu) + 53 Gly-tRNA(Gly) + 17 His-tRNA(His) + 63 Ile-tRNA(Ile) + 79 Leu-tRNA(Leu) + 52 Lys-tRNA(Lys) + 11 Met-tRNA(Met) + 45 Phe-tRNA(Phe) + 48 Pro-tRNA(Pro) + 81 Ser-tRNA(Ser) + 51 Thr-tRNA(Thr) + 17 Trp-tRNA(Trp) + 42 Tyr-tRNA(Tyr) + 70 Val-tRNA(Val) => 3578 H+ + 3578 phosphate + 1789 ADP + 1789 GDP + 61 tRNA(Ala) + 32 tRNA(Arg) + 46 tRNA(Asn) + 49 tRNA(Asp) + 14 tRNA(Cys) + 21 tRNA(Gln) + 42 tRNA(Glu) + 53 tRNA(Gly) + 17 tRNA(His) + 63 tRNA(Ile) + 79 tRNA(Leu) + 52 tRNA(Lys) + 11 tRNA(Met) + 45 tRNA(Phe) + 48 tRNA(Pro) + 81 tRNA(Ser) + 51 tRNA(Thr) + 17 tRNA(Trp) + 42 tRNA(Tyr) + 70 tRNA(Val) + YLR092W_peptide  (cytoplasm)

19102. r_YLR099C_peptide_translation
   1582 H2O + 791 ATP + 791 GTP + 24 Ala-tRNA(Ala) + 14 Arg-tRNA(Arg) + 26 Asn-tRNA(Asn) + 19 Asp-tRNA(Asp) + 5 Cys-tRNA(Cys) + 14 Gln-tRNA(Gln) + 18 Glu-tRNA(Glu) + 16 Gly-tRNA(Gly) + 13 His-tRNA(His) + 25 Ile-tRNA(Ile) + 30 Leu-tRNA(Leu) + 34 Lys-tRNA(Lys) + 10 Met-tRNA(Met) + 19 Phe-tRNA(Phe) + 21 Pro-tRNA(Pro) + 28 Ser-tRNA(Ser) + 27 Thr-tRNA(Thr) + 7 Trp-tRNA(Trp) + 19 Tyr-tRNA(Tyr) + 26 Val-tRNA(Val) => 1582 H+ + 1582 phosphate + 791 ADP + 791 GDP + 24 tRNA(Ala) + 14 tRNA(Arg) + 26 tRNA(Asn) + 19 tRNA(Asp) + 5 tRNA(Cys) + 14 tRNA(Gln) + 18 tRNA(Glu) + 16 tRNA(Gly) + 13 tRNA(His) + 25 tRNA(Ile) + 30 tRNA(Leu) + 34 tRNA(Lys) + 10 tRNA(Met) + 19 tRNA(Phe) + 21 tRNA(Pro) + 28 tRNA(Ser) + 27 tRNA(Thr) + 7 tRNA(Trp) + 19 tRNA(Tyr) + 26 tRNA(Val) + YLR099C_peptide  (cytoplasm)

19103. r_YLR100W_peptide_translation
   1394 H2O + 697 ATP + 697 GTP + 18 Ala-tRNA(Ala) + 13 Arg-tRNA(Arg) + 23 Asn-tRNA(Asn) + 22 Asp-tRNA(Asp) + Cys-tRNA(Cys) + 12 Gln-tRNA(Gln) + 15 Glu-tRNA(Glu) + 19 Gly-tRNA(Gly) + 3 His-tRNA(His) + 28 Ile-tRNA(Ile) + 34 Leu-tRNA(Leu) + 26 Lys-tRNA(Lys) + 8 Met-tRNA(Met) + 18 Phe-tRNA(Phe) + 13 Pro-tRNA(Pro) + 19 Ser-tRNA(Ser) + 22 Thr-tRNA(Thr) + 4 Trp-tRNA(Trp) + 22 Tyr-tRNA(Tyr) + 28 Val-tRNA(Val) => 1394 H+ + 1394 phosphate + 697 ADP + 697 GDP + 18 tRNA(Ala) + 13 tRNA(Arg) + 23 tRNA(Asn) + 22 tRNA(Asp) + tRNA(Cys) + 12 tRNA(Gln) + 15 tRNA(Glu) + 19 tRNA(Gly) + 3 tRNA(His) + 28 tRNA(Ile) + 34 tRNA(Leu) + 26 tRNA(Lys) + 8 tRNA(Met) + 18 tRNA(Phe) + 13 tRNA(Pro) + 19 tRNA(Ser) + 22 tRNA(Thr) + 4 tRNA(Trp) + 22 tRNA(Tyr) + 28 tRNA(Val) + YLR100W_peptide  (cytoplasm)

19104. r_YLR109W_peptide_translation
   710 H2O + 355 ATP + 355 GTP + 16 Ala-tRNA(Ala) + Arg-tRNA(Arg) + 7 Asn-tRNA(Asn) + 11 Asp-tRNA(Asp) + 3 Cys-tRNA(Cys) + 5 Gln-tRNA(Gln) + 10 Glu-tRNA(Glu) + 11 Gly-tRNA(Gly) + 3 His-tRNA(His) + 11 Ile-tRNA(Ile) + 8 Leu-tRNA(Leu) + 14 Lys-tRNA(Lys) + 4 Met-tRNA(Met) + 7 Phe-tRNA(Phe) + 8 Pro-tRNA(Pro) + 16 Ser-tRNA(Ser) + 12 Thr-tRNA(Thr) + 4 Trp-tRNA(Trp) + 6 Tyr-tRNA(Tyr) + 20 Val-tRNA(Val) => 710 H+ + 710 phosphate + 355 ADP + 355 GDP + 16 tRNA(Ala) + tRNA(Arg) + 7 tRNA(Asn) + 11 tRNA(Asp) + 3 tRNA(Cys) + 5 tRNA(Gln) + 10 tRNA(Glu) + 11 tRNA(Gly) + 3 tRNA(His) + 11 tRNA(Ile) + 8 tRNA(Leu) + 14 tRNA(Lys) + 4 tRNA(Met) + 7 tRNA(Phe) + 8 tRNA(Pro) + 16 tRNA(Ser) + 12 tRNA(Thr) + 4 tRNA(Trp) + 6 tRNA(Tyr) + 20 tRNA(Val) + YLR109W_peptide  (cytoplasm)

19105. r_YLR130C_peptide_translation
   1694 H2O + 847 ATP + 847 GTP + 35 Ala-tRNA(Ala) + 11 Arg-tRNA(Arg) + 17 Asn-tRNA(Asn) + 19 Asp-tRNA(Asp) + 6 Cys-tRNA(Cys) + 8 Gln-tRNA(Gln) + 27 Glu-tRNA(Glu) + 35 Gly-tRNA(Gly) + 15 His-tRNA(His) + 31 Ile-tRNA(Ile) + 44 Leu-tRNA(Leu) + 14 Lys-tRNA(Lys) + 11 Met-tRNA(Met) + 28 Phe-tRNA(Phe) + 17 Pro-tRNA(Pro) + 34 Ser-tRNA(Ser) + 23 Thr-tRNA(Thr) + 6 Trp-tRNA(Trp) + 14 Tyr-tRNA(Tyr) + 28 Val-tRNA(Val) => 1694 H+ + 1694 phosphate + 847 ADP + 847 GDP + 35 tRNA(Ala) + 11 tRNA(Arg) + 17 tRNA(Asn) + 19 tRNA(Asp) + 6 tRNA(Cys) + 8 tRNA(Gln) + 27 tRNA(Glu) + 35 tRNA(Gly) + 15 tRNA(His) + 31 tRNA(Ile) + 44 tRNA(Leu) + 14 tRNA(Lys) + 11 tRNA(Met) + 28 tRNA(Phe) + 17 tRNA(Pro) + 34 tRNA(Ser) + 23 tRNA(Thr) + 6 tRNA(Trp) + 14 tRNA(Tyr) + 28 tRNA(Val) + YLR130C_peptide  (cytoplasm)

19106. r_YLR133W_peptide_translation
   2334 H2O + 1167 ATP + 1167 GTP + 31 Ala-tRNA(Ala) + 30 Arg-tRNA(Arg) + 35 Asn-tRNA(Asn) + 38 Asp-tRNA(Asp) + 6 Cys-tRNA(Cys) + 30 Gln-tRNA(Gln) + 40 Glu-tRNA(Glu) + 27 Gly-tRNA(Gly) + 8 His-tRNA(His) + 44 Ile-tRNA(Ile) + 51 Leu-tRNA(Leu) + 37 Lys-tRNA(Lys) + 9 Met-tRNA(Met) + 18 Phe-tRNA(Phe) + 26 Pro-tRNA(Pro) + 61 Ser-tRNA(Ser) + 24 Thr-tRNA(Thr) + 12 Trp-tRNA(Trp) + 24 Tyr-tRNA(Tyr) + 32 Val-tRNA(Val) => 2334 H+ + 2334 phosphate + 1167 ADP + 1167 GDP + 31 tRNA(Ala) + 30 tRNA(Arg) + 35 tRNA(Asn) + 38 tRNA(Asp) + 6 tRNA(Cys) + 30 tRNA(Gln) + 40 tRNA(Glu) + 27 tRNA(Gly) + 8 tRNA(His) + 44 tRNA(Ile) + 51 tRNA(Leu) + 37 tRNA(Lys) + 9 tRNA(Met) + 18 tRNA(Phe) + 26 tRNA(Pro) + 61 tRNA(Ser) + 24 tRNA(Thr) + 12 tRNA(Trp) + 24 tRNA(Tyr) + 32 tRNA(Val) + YLR133W_peptide  (cytoplasm)

19107. r_YLR134W_peptide_translation
   2258 H2O + 1129 ATP + 1129 GTP + 52 Ala-tRNA(Ala) + 19 Arg-tRNA(Arg) + 29 Asn-tRNA(Asn) + 28 Asp-tRNA(Asp) + 4 Cys-tRNA(Cys) + 20 Gln-tRNA(Gln) + 32 Glu-tRNA(Glu) + 40 Gly-tRNA(Gly) + 14 His-tRNA(His) + 37 Ile-tRNA(Ile) + 55 Leu-tRNA(Leu) + 33 Lys-tRNA(Lys) + 15 Met-tRNA(Met) + 21 Phe-tRNA(Phe) + 27 Pro-tRNA(Pro) + 27 Ser-tRNA(Ser) + 42 Thr-tRNA(Thr) + 7 Trp-tRNA(Trp) + 18 Tyr-tRNA(Tyr) + 44 Val-tRNA(Val) => 2258 H+ + 2258 phosphate + 1129 ADP + 1129 GDP + 52 tRNA(Ala) + 19 tRNA(Arg) + 29 tRNA(Asn) + 28 tRNA(Asp) + 4 tRNA(Cys) + 20 tRNA(Gln) + 32 tRNA(Glu) + 40 tRNA(Gly) + 14 tRNA(His) + 37 tRNA(Ile) + 55 tRNA(Leu) + 33 tRNA(Lys) + 15 tRNA(Met) + 21 tRNA(Phe) + 27 tRNA(Pro) + 27 tRNA(Ser) + 42 tRNA(Thr) + 7 tRNA(Trp) + 18 tRNA(Tyr) + 44 tRNA(Val) + YLR134W_peptide  (cytoplasm)

19108. r_YLR138W_peptide_translation
   3946 H2O + 1973 ATP + 1973 GTP + 63 Ala-tRNA(Ala) + 58 Arg-tRNA(Arg) + 49 Asn-tRNA(Asn) + 56 Asp-tRNA(Asp) + 12 Cys-tRNA(Cys) + 21 Gln-tRNA(Gln) + 82 Glu-tRNA(Glu) + 78 Gly-tRNA(Gly) + 14 His-tRNA(His) + 69 Ile-tRNA(Ile) + 92 Leu-tRNA(Leu) + 57 Lys-tRNA(Lys) + 24 Met-tRNA(Met) + 38 Phe-tRNA(Phe) + 43 Pro-tRNA(Pro) + 86 Ser-tRNA(Ser) + 52 Thr-tRNA(Thr) + 15 Trp-tRNA(Trp) + 22 Tyr-tRNA(Tyr) + 55 Val-tRNA(Val) => 3946 H+ + 3946 phosphate + 1973 ADP + 1973 GDP + 63 tRNA(Ala) + 58 tRNA(Arg) + 49 tRNA(Asn) + 56 tRNA(Asp) + 12 tRNA(Cys) + 21 tRNA(Gln) + 82 tRNA(Glu) + 78 tRNA(Gly) + 14 tRNA(His) + 69 tRNA(Ile) + 92 tRNA(Leu) + 57 tRNA(Lys) + 24 tRNA(Met) + 38 tRNA(Phe) + 43 tRNA(Pro) + 86 tRNA(Ser) + 52 tRNA(Thr) + 15 tRNA(Trp) + 22 tRNA(Tyr) + 55 tRNA(Val) + YLR138W_peptide  (cytoplasm)

19109. r_YLR142W_peptide_translation
   1910 H2O + 955 ATP + 955 GTP + 24 Ala-tRNA(Ala) + 15 Arg-tRNA(Arg) + 37 Asn-tRNA(Asn) + 19 Asp-tRNA(Asp) + 5 Cys-tRNA(Cys) + 20 Gln-tRNA(Gln) + 24 Glu-tRNA(Glu) + 27 Gly-tRNA(Gly) + 9 His-tRNA(His) + 43 Ile-tRNA(Ile) + 54 Leu-tRNA(Leu) + 37 Lys-tRNA(Lys) + 9 Met-tRNA(Met) + 17 Phe-tRNA(Phe) + 25 Pro-tRNA(Pro) + 40 Ser-tRNA(Ser) + 24 Thr-tRNA(Thr) + 3 Trp-tRNA(Trp) + 19 Tyr-tRNA(Tyr) + 26 Val-tRNA(Val) => 1910 H+ + 1910 phosphate + 955 ADP + 955 GDP + 24 tRNA(Ala) + 15 tRNA(Arg) + 37 tRNA(Asn) + 19 tRNA(Asp) + 5 tRNA(Cys) + 20 tRNA(Gln) + 24 tRNA(Glu) + 27 tRNA(Gly) + 9 tRNA(His) + 43 tRNA(Ile) + 54 tRNA(Leu) + 37 tRNA(Lys) + 9 tRNA(Met) + 17 tRNA(Phe) + 25 tRNA(Pro) + 40 tRNA(Ser) + 24 tRNA(Thr) + 3 tRNA(Trp) + 19 tRNA(Tyr) + 26 tRNA(Val) + YLR142W_peptide  (cytoplasm)

19110. r_YLR143W_peptide_translation
   2746 H2O + 1373 ATP + 1373 GTP + 25 Ala-tRNA(Ala) + 26 Arg-tRNA(Arg) + 48 Asn-tRNA(Asn) + 42 Asp-tRNA(Asp) + 15 Cys-tRNA(Cys) + 34 Gln-tRNA(Gln) + 48 Glu-tRNA(Glu) + 39 Gly-tRNA(Gly) + 20 His-tRNA(His) + 46 Ile-tRNA(Ile) + 74 Leu-tRNA(Leu) + 45 Lys-tRNA(Lys) + 16 Met-tRNA(Met) + 30 Phe-tRNA(Phe) + 24 Pro-tRNA(Pro) + 51 Ser-tRNA(Ser) + 31 Thr-tRNA(Thr) + 6 Trp-tRNA(Trp) + 22 Tyr-tRNA(Tyr) + 44 Val-tRNA(Val) => 2746 H+ + 2746 phosphate + 1373 ADP + 1373 GDP + 25 tRNA(Ala) + 26 tRNA(Arg) + 48 tRNA(Asn) + 42 tRNA(Asp) + 15 tRNA(Cys) + 34 tRNA(Gln) + 48 tRNA(Glu) + 39 tRNA(Gly) + 20 tRNA(His) + 46 tRNA(Ile) + 74 tRNA(Leu) + 45 tRNA(Lys) + 16 tRNA(Met) + 30 tRNA(Phe) + 24 tRNA(Pro) + 51 tRNA(Ser) + 31 tRNA(Thr) + 6 tRNA(Trp) + 22 tRNA(Tyr) + 44 tRNA(Val) + YLR143W_peptide  (cytoplasm)

19111. r_YLR146C_peptide_translation
   1206 H2O + 603 ATP + 603 GTP + 15 Ala-tRNA(Ala) + 9 Arg-tRNA(Arg) + 18 Asn-tRNA(Asn) + 21 Asp-tRNA(Asp) + 5 Cys-tRNA(Cys) + 13 Gln-tRNA(Gln) + 20 Glu-tRNA(Glu) + 17 Gly-tRNA(Gly) + 7 His-tRNA(His) + 23 Ile-tRNA(Ile) + 25 Leu-tRNA(Leu) + 19 Lys-tRNA(Lys) + 8 Met-tRNA(Met) + 19 Phe-tRNA(Phe) + 13 Pro-tRNA(Pro) + 20 Ser-tRNA(Ser) + 14 Thr-tRNA(Thr) + 3 Trp-tRNA(Trp) + 11 Tyr-tRNA(Tyr) + 21 Val-tRNA(Val) => 1206 H+ + 1206 phosphate + 603 ADP + 603 GDP + 15 tRNA(Ala) + 9 tRNA(Arg) + 18 tRNA(Asn) + 21 tRNA(Asp) + 5 tRNA(Cys) + 13 tRNA(Gln) + 20 tRNA(Glu) + 17 tRNA(Gly) + 7 tRNA(His) + 23 tRNA(Ile) + 25 tRNA(Leu) + 19 tRNA(Lys) + 8 tRNA(Met) + 19 tRNA(Phe) + 13 tRNA(Pro) + 20 tRNA(Ser) + 14 tRNA(Thr) + 3 tRNA(Trp) + 11 tRNA(Tyr) + 21 tRNA(Val) + YLR146C_peptide  (cytoplasm)

19112. r_YLR151C_peptide_translation
   1366 H2O + 683 ATP + 683 GTP + 8 Ala-tRNA(Ala) + 19 Arg-tRNA(Arg) + 14 Asn-tRNA(Asn) + 22 Asp-tRNA(Asp) + 5 Cys-tRNA(Cys) + 7 Gln-tRNA(Gln) + 28 Glu-tRNA(Glu) + 23 Gly-tRNA(Gly) + 11 His-tRNA(His) + 20 Ile-tRNA(Ile) + 41 Leu-tRNA(Leu) + 26 Lys-tRNA(Lys) + 14 Met-tRNA(Met) + 18 Phe-tRNA(Phe) + 14 Pro-tRNA(Pro) + 24 Ser-tRNA(Ser) + 9 Thr-tRNA(Thr) + 7 Trp-tRNA(Trp) + 14 Tyr-tRNA(Tyr) + 17 Val-tRNA(Val) => 1366 H+ + 1366 phosphate + 683 ADP + 683 GDP + 8 tRNA(Ala) + 19 tRNA(Arg) + 14 tRNA(Asn) + 22 tRNA(Asp) + 5 tRNA(Cys) + 7 tRNA(Gln) + 28 tRNA(Glu) + 23 tRNA(Gly) + 11 tRNA(His) + 20 tRNA(Ile) + 41 tRNA(Leu) + 26 tRNA(Lys) + 14 tRNA(Met) + 18 tRNA(Phe) + 14 tRNA(Pro) + 24 tRNA(Ser) + 9 tRNA(Thr) + 7 tRNA(Trp) + 14 tRNA(Tyr) + 17 tRNA(Val) + YLR151C_peptide  (cytoplasm)

19113. r_YLR153C_peptide_translation
   2738 H2O + 1369 ATP + 1369 GTP + 56 Ala-tRNA(Ala) + 31 Arg-tRNA(Arg) + 27 Asn-tRNA(Asn) + 40 Asp-tRNA(Asp) + 6 Cys-tRNA(Cys) + 18 Gln-tRNA(Gln) + 40 Glu-tRNA(Glu) + 58 Gly-tRNA(Gly) + 22 His-tRNA(His) + 42 Ile-tRNA(Ile) + 49 Leu-tRNA(Leu) + 40 Lys-tRNA(Lys) + 12 Met-tRNA(Met) + 20 Phe-tRNA(Phe) + 36 Pro-tRNA(Pro) + 41 Ser-tRNA(Ser) + 42 Thr-tRNA(Thr) + 13 Trp-tRNA(Trp) + 31 Tyr-tRNA(Tyr) + 60 Val-tRNA(Val) => 2738 H+ + 2738 phosphate + 1369 ADP + 1369 GDP + 56 tRNA(Ala) + 31 tRNA(Arg) + 27 tRNA(Asn) + 40 tRNA(Asp) + 6 tRNA(Cys) + 18 tRNA(Gln) + 40 tRNA(Glu) + 58 tRNA(Gly) + 22 tRNA(His) + 42 tRNA(Ile) + 49 tRNA(Leu) + 40 tRNA(Lys) + 12 tRNA(Met) + 20 tRNA(Phe) + 36 tRNA(Pro) + 41 tRNA(Ser) + 42 tRNA(Thr) + 13 tRNA(Trp) + 31 tRNA(Tyr) + 60 tRNA(Val) + YLR153C_peptide  (cytoplasm)

19114. r_YLR155C_peptide_translation
   1454 H2O + 727 ATP + 727 GTP + 32 Ala-tRNA(Ala) + 10 Arg-tRNA(Arg) + 18 Asn-tRNA(Asn) + 19 Asp-tRNA(Asp) + 2 Cys-tRNA(Cys) + 9 Gln-tRNA(Gln) + 18 Glu-tRNA(Glu) + 35 Gly-tRNA(Gly) + 4 His-tRNA(His) + 24 Ile-tRNA(Ile) + 36 Leu-tRNA(Leu) + 13 Lys-tRNA(Lys) + 9 Met-tRNA(Met) + 11 Phe-tRNA(Phe) + 18 Pro-tRNA(Pro) + 37 Ser-tRNA(Ser) + 25 Thr-tRNA(Thr) + 3 Trp-tRNA(Trp) + 19 Tyr-tRNA(Tyr) + 21 Val-tRNA(Val) => 1454 H+ + 1454 phosphate + 727 ADP + 727 GDP + 32 tRNA(Ala) + 10 tRNA(Arg) + 18 tRNA(Asn) + 19 tRNA(Asp) + 2 tRNA(Cys) + 9 tRNA(Gln) + 18 tRNA(Glu) + 35 tRNA(Gly) + 4 tRNA(His) + 24 tRNA(Ile) + 36 tRNA(Leu) + 13 tRNA(Lys) + 9 tRNA(Met) + 11 tRNA(Phe) + 18 tRNA(Pro) + 37 tRNA(Ser) + 25 tRNA(Thr) + 3 tRNA(Trp) + 19 tRNA(Tyr) + 21 tRNA(Val) + YLR155C_peptide  (cytoplasm)

19115. r_YLR157C_peptide_translation
   1454 H2O + 727 ATP + 727 GTP + 32 Ala-tRNA(Ala) + 10 Arg-tRNA(Arg) + 18 Asn-tRNA(Asn) + 19 Asp-tRNA(Asp) + 2 Cys-tRNA(Cys) + 9 Gln-tRNA(Gln) + 18 Glu-tRNA(Glu) + 35 Gly-tRNA(Gly) + 4 His-tRNA(His) + 24 Ile-tRNA(Ile) + 36 Leu-tRNA(Leu) + 13 Lys-tRNA(Lys) + 9 Met-tRNA(Met) + 11 Phe-tRNA(Phe) + 18 Pro-tRNA(Pro) + 37 Ser-tRNA(Ser) + 25 Thr-tRNA(Thr) + 3 Trp-tRNA(Trp) + 19 Tyr-tRNA(Tyr) + 21 Val-tRNA(Val) => 1454 H+ + 1454 phosphate + 727 ADP + 727 GDP + 32 tRNA(Ala) + 10 tRNA(Arg) + 18 tRNA(Asn) + 19 tRNA(Asp) + 2 tRNA(Cys) + 9 tRNA(Gln) + 18 tRNA(Glu) + 35 tRNA(Gly) + 4 tRNA(His) + 24 tRNA(Ile) + 36 tRNA(Leu) + 13 tRNA(Lys) + 9 tRNA(Met) + 11 tRNA(Phe) + 18 tRNA(Pro) + 37 tRNA(Ser) + 25 tRNA(Thr) + 3 tRNA(Trp) + 19 tRNA(Tyr) + 21 tRNA(Val) + YLR157C_peptide  (cytoplasm)

19116. r_YLR158C_peptide_translation
   1454 H2O + 727 ATP + 727 GTP + 32 Ala-tRNA(Ala) + 10 Arg-tRNA(Arg) + 18 Asn-tRNA(Asn) + 19 Asp-tRNA(Asp) + 2 Cys-tRNA(Cys) + 9 Gln-tRNA(Gln) + 18 Glu-tRNA(Glu) + 35 Gly-tRNA(Gly) + 4 His-tRNA(His) + 24 Ile-tRNA(Ile) + 36 Leu-tRNA(Leu) + 13 Lys-tRNA(Lys) + 9 Met-tRNA(Met) + 11 Phe-tRNA(Phe) + 18 Pro-tRNA(Pro) + 37 Ser-tRNA(Ser) + 25 Thr-tRNA(Thr) + 3 Trp-tRNA(Trp) + 19 Tyr-tRNA(Tyr) + 21 Val-tRNA(Val) => 1454 H+ + 1454 phosphate + 727 ADP + 727 GDP + 32 tRNA(Ala) + 10 tRNA(Arg) + 18 tRNA(Asn) + 19 tRNA(Asp) + 2 tRNA(Cys) + 9 tRNA(Gln) + 18 tRNA(Glu) + 35 tRNA(Gly) + 4 tRNA(His) + 24 tRNA(Ile) + 36 tRNA(Leu) + 13 tRNA(Lys) + 9 tRNA(Met) + 11 tRNA(Phe) + 18 tRNA(Pro) + 37 tRNA(Ser) + 25 tRNA(Thr) + 3 tRNA(Trp) + 19 tRNA(Tyr) + 21 tRNA(Val) + YLR158C_peptide  (cytoplasm)

19117. r_YLR160C_peptide_translation
   1454 H2O + 727 ATP + 727 GTP + 32 Ala-tRNA(Ala) + 10 Arg-tRNA(Arg) + 18 Asn-tRNA(Asn) + 19 Asp-tRNA(Asp) + 2 Cys-tRNA(Cys) + 9 Gln-tRNA(Gln) + 18 Glu-tRNA(Glu) + 35 Gly-tRNA(Gly) + 4 His-tRNA(His) + 24 Ile-tRNA(Ile) + 36 Leu-tRNA(Leu) + 13 Lys-tRNA(Lys) + 9 Met-tRNA(Met) + 11 Phe-tRNA(Phe) + 18 Pro-tRNA(Pro) + 37 Ser-tRNA(Ser) + 25 Thr-tRNA(Thr) + 3 Trp-tRNA(Trp) + 19 Tyr-tRNA(Tyr) + 21 Val-tRNA(Val) => 1454 H+ + 1454 phosphate + 727 ADP + 727 GDP + 32 tRNA(Ala) + 10 tRNA(Arg) + 18 tRNA(Asn) + 19 tRNA(Asp) + 2 tRNA(Cys) + 9 tRNA(Gln) + 18 tRNA(Glu) + 35 tRNA(Gly) + 4 tRNA(His) + 24 tRNA(Ile) + 36 tRNA(Leu) + 13 tRNA(Lys) + 9 tRNA(Met) + 11 tRNA(Phe) + 18 tRNA(Pro) + 37 tRNA(Ser) + 25 tRNA(Thr) + 3 tRNA(Trp) + 19 tRNA(Tyr) + 21 tRNA(Val) + YLR160C_peptide  (cytoplasm)

19118. r_YLR164W_peptide_translation
   678 H2O + 339 ATP + 339 GTP + 9 Ala-tRNA(Ala) + 7 Arg-tRNA(Arg) + 2 Asn-tRNA(Asn) + 4 Asp-tRNA(Asp) + 3 Cys-tRNA(Cys) + 5 Gln-tRNA(Gln) + 6 Glu-tRNA(Glu) + 12 Gly-tRNA(Gly) + 6 His-tRNA(His) + 13 Ile-tRNA(Ile) + 20 Leu-tRNA(Leu) + 10 Lys-tRNA(Lys) + 4 Met-tRNA(Met) + 9 Phe-tRNA(Phe) + 11 Pro-tRNA(Pro) + 20 Ser-tRNA(Ser) + 9 Thr-tRNA(Thr) + 2 Trp-tRNA(Trp) + 7 Tyr-tRNA(Tyr) + 10 Val-tRNA(Val) => 678 H+ + 678 phosphate + 339 ADP + 339 GDP + 9 tRNA(Ala) + 7 tRNA(Arg) + 2 tRNA(Asn) + 4 tRNA(Asp) + 3 tRNA(Cys) + 5 tRNA(Gln) + 6 tRNA(Glu) + 12 tRNA(Gly) + 6 tRNA(His) + 13 tRNA(Ile) + 20 tRNA(Leu) + 10 tRNA(Lys) + 4 tRNA(Met) + 9 tRNA(Phe) + 11 tRNA(Pro) + 20 tRNA(Ser) + 9 tRNA(Thr) + 2 tRNA(Trp) + 7 tRNA(Tyr) + 10 tRNA(Val) + YLR164W_peptide  (cytoplasm)

19119. r_YLR172C_peptide_translation
   1206 H2O + 603 ATP + 603 GTP + 22 Ala-tRNA(Ala) + 13 Arg-tRNA(Arg) + 10 Asn-tRNA(Asn) + 19 Asp-tRNA(Asp) + 5 Cys-tRNA(Cys) + 10 Gln-tRNA(Gln) + 29 Glu-tRNA(Glu) + 18 Gly-tRNA(Gly) + 6 His-tRNA(His) + 20 Ile-tRNA(Ile) + 32 Leu-tRNA(Leu) + 18 Lys-tRNA(Lys) + 7 Met-tRNA(Met) + 9 Phe-tRNA(Phe) + 11 Pro-tRNA(Pro) + 22 Ser-tRNA(Ser) + 14 Thr-tRNA(Thr) + 4 Trp-tRNA(Trp) + 14 Tyr-tRNA(Tyr) + 18 Val-tRNA(Val) => 1206 H+ + 1206 phosphate + 603 ADP + 603 GDP + 22 tRNA(Ala) + 13 tRNA(Arg) + 10 tRNA(Asn) + 19 tRNA(Asp) + 5 tRNA(Cys) + 10 tRNA(Gln) + 29 tRNA(Glu) + 18 tRNA(Gly) + 6 tRNA(His) + 20 tRNA(Ile) + 32 tRNA(Leu) + 18 tRNA(Lys) + 7 tRNA(Met) + 9 tRNA(Phe) + 11 tRNA(Pro) + 22 tRNA(Ser) + 14 tRNA(Thr) + 4 tRNA(Trp) + 14 tRNA(Tyr) + 18 tRNA(Val) + YLR172C_peptide  (cytoplasm)

19120. r_YLR174W_peptide_translation
   1654 H2O + 827 ATP + 827 GTP + 28 Ala-tRNA(Ala) + 19 Arg-tRNA(Arg) + 10 Asn-tRNA(Asn) + 29 Asp-tRNA(Asp) + Cys-tRNA(Cys) + 13 Gln-tRNA(Gln) + 31 Glu-tRNA(Glu) + 28 Gly-tRNA(Gly) + 9 His-tRNA(His) + 33 Ile-tRNA(Ile) + 30 Leu-tRNA(Leu) + 34 Lys-tRNA(Lys) + 13 Met-tRNA(Met) + 16 Phe-tRNA(Phe) + 14 Pro-tRNA(Pro) + 22 Ser-tRNA(Ser) + 31 Thr-tRNA(Thr) + 5 Trp-tRNA(Trp) + 17 Tyr-tRNA(Tyr) + 30 Val-tRNA(Val) => 1654 H+ + 1654 phosphate + 827 ADP + 827 GDP + 28 tRNA(Ala) + 19 tRNA(Arg) + 10 tRNA(Asn) + 29 tRNA(Asp) + tRNA(Cys) + 13 tRNA(Gln) + 31 tRNA(Glu) + 28 tRNA(Gly) + 9 tRNA(His) + 33 tRNA(Ile) + 30 tRNA(Leu) + 34 tRNA(Lys) + 13 tRNA(Met) + 16 tRNA(Phe) + 14 tRNA(Pro) + 22 tRNA(Ser) + 31 tRNA(Thr) + 5 tRNA(Trp) + 17 tRNA(Tyr) + 30 tRNA(Val) + YLR174W_peptide  (cytoplasm)

19121. r_YLR180W_peptide_translation
   1534 H2O + 767 ATP + 767 GTP + 37 Ala-tRNA(Ala) + 15 Arg-tRNA(Arg) + 5 Asn-tRNA(Asn) + 34 Asp-tRNA(Asp) + 5 Cys-tRNA(Cys) + 16 Gln-tRNA(Gln) + 23 Glu-tRNA(Glu) + 32 Gly-tRNA(Gly) + 8 His-tRNA(His) + 28 Ile-tRNA(Ile) + 27 Leu-tRNA(Leu) + 27 Lys-tRNA(Lys) + 8 Met-tRNA(Met) + 12 Phe-tRNA(Phe) + 16 Pro-tRNA(Pro) + 21 Ser-tRNA(Ser) + 25 Thr-tRNA(Thr) + 4 Trp-tRNA(Trp) + 14 Tyr-tRNA(Tyr) + 26 Val-tRNA(Val) => 1534 H+ + 1534 phosphate + 767 ADP + 767 GDP + 37 tRNA(Ala) + 15 tRNA(Arg) + 5 tRNA(Asn) + 34 tRNA(Asp) + 5 tRNA(Cys) + 16 tRNA(Gln) + 23 tRNA(Glu) + 32 tRNA(Gly) + 8 tRNA(His) + 28 tRNA(Ile) + 27 tRNA(Leu) + 27 tRNA(Lys) + 8 tRNA(Met) + 12 tRNA(Phe) + 16 tRNA(Pro) + 21 tRNA(Ser) + 25 tRNA(Thr) + 4 tRNA(Trp) + 14 tRNA(Tyr) + 26 tRNA(Val) + YLR180W_peptide  (cytoplasm)

19122. r_YLR189C_peptide_translation
   4798 H2O + 2399 ATP + 2399 GTP + 72 Ala-tRNA(Ala) + 55 Arg-tRNA(Arg) + 68 Asn-tRNA(Asn) + 65 Asp-tRNA(Asp) + 6 Cys-tRNA(Cys) + 39 Gln-tRNA(Gln) + 90 Glu-tRNA(Glu) + 60 Gly-tRNA(Gly) + 26 His-tRNA(His) + 73 Ile-tRNA(Ile) + 99 Leu-tRNA(Leu) + 99 Lys-tRNA(Lys) + 24 Met-tRNA(Met) + 64 Phe-tRNA(Phe) + 54 Pro-tRNA(Pro) + 109 Ser-tRNA(Ser) + 66 Thr-tRNA(Thr) + 17 Trp-tRNA(Trp) + 39 Tyr-tRNA(Tyr) + 74 Val-tRNA(Val) => 4798 H+ + 4798 phosphate + 2399 ADP + 2399 GDP + 72 tRNA(Ala) + 55 tRNA(Arg) + 68 tRNA(Asn) + 65 tRNA(Asp) + 6 tRNA(Cys) + 39 tRNA(Gln) + 90 tRNA(Glu) + 60 tRNA(Gly) + 26 tRNA(His) + 73 tRNA(Ile) + 99 tRNA(Leu) + 99 tRNA(Lys) + 24 tRNA(Met) + 64 tRNA(Phe) + 54 tRNA(Pro) + 109 tRNA(Ser) + 66 tRNA(Thr) + 17 tRNA(Trp) + 39 tRNA(Tyr) + 74 tRNA(Val) + YLR189C_peptide  (cytoplasm)

19123. r_YLR201C_peptide_translation
   1046 H2O + 523 ATP + 523 GTP + 13 Ala-tRNA(Ala) + 12 Arg-tRNA(Arg) + 10 Asn-tRNA(Asn) + 9 Asp-tRNA(Asp) + 2 Cys-tRNA(Cys) + 7 Gln-tRNA(Gln) + 18 Glu-tRNA(Glu) + 11 Gly-tRNA(Gly) + 12 His-tRNA(His) + 14 Ile-tRNA(Ile) + 30 Leu-tRNA(Leu) + 19 Lys-tRNA(Lys) + 10 Met-tRNA(Met) + 14 Phe-tRNA(Phe) + 14 Pro-tRNA(Pro) + 27 Ser-tRNA(Ser) + 13 Thr-tRNA(Thr) + 2 Trp-tRNA(Trp) + 13 Tyr-tRNA(Tyr) + 11 Val-tRNA(Val) => 1046 H+ + 1046 phosphate + 523 ADP + 523 GDP + 13 tRNA(Ala) + 12 tRNA(Arg) + 10 tRNA(Asn) + 9 tRNA(Asp) + 2 tRNA(Cys) + 7 tRNA(Gln) + 18 tRNA(Glu) + 11 tRNA(Gly) + 12 tRNA(His) + 14 tRNA(Ile) + 30 tRNA(Leu) + 19 tRNA(Lys) + 10 tRNA(Met) + 14 tRNA(Phe) + 14 tRNA(Pro) + 27 tRNA(Ser) + 13 tRNA(Thr) + 2 tRNA(Trp) + 13 tRNA(Tyr) + 11 tRNA(Val) + YLR201C_peptide  (cytoplasm)

19124. r_YLR209C_peptide_translation
   1250 H2O + 625 ATP + 625 GTP + 23 Ala-tRNA(Ala) + 14 Arg-tRNA(Arg) + 17 Asn-tRNA(Asn) + 13 Asp-tRNA(Asp) + 5 Cys-tRNA(Cys) + 7 Gln-tRNA(Gln) + 17 Glu-tRNA(Glu) + 28 Gly-tRNA(Gly) + 10 His-tRNA(His) + 19 Ile-tRNA(Ile) + 33 Leu-tRNA(Leu) + 15 Lys-tRNA(Lys) + 11 Met-tRNA(Met) + 10 Phe-tRNA(Phe) + 21 Pro-tRNA(Pro) + 19 Ser-tRNA(Ser) + 20 Thr-tRNA(Thr) + 2 Trp-tRNA(Trp) + 7 Tyr-tRNA(Tyr) + 21 Val-tRNA(Val) => 1250 H+ + 1250 phosphate + 625 ADP + 625 GDP + 23 tRNA(Ala) + 14 tRNA(Arg) + 17 tRNA(Asn) + 13 tRNA(Asp) + 5 tRNA(Cys) + 7 tRNA(Gln) + 17 tRNA(Glu) + 28 tRNA(Gly) + 10 tRNA(His) + 19 tRNA(Ile) + 33 tRNA(Leu) + 15 tRNA(Lys) + 11 tRNA(Met) + 10 tRNA(Phe) + 21 tRNA(Pro) + 19 tRNA(Ser) + 20 tRNA(Thr) + 2 tRNA(Trp) + 7 tRNA(Tyr) + 21 tRNA(Val) + YLR209C_peptide  (cytoplasm)

19125. r_YLR214W_peptide_translation
   2750 H2O + 1375 ATP + 1375 GTP + 41 Ala-tRNA(Ala) + 31 Arg-tRNA(Arg) + 37 Asn-tRNA(Asn) + 23 Asp-tRNA(Asp) + 17 Cys-tRNA(Cys) + 15 Gln-tRNA(Gln) + 30 Glu-tRNA(Glu) + 30 Gly-tRNA(Gly) + 16 His-tRNA(His) + 48 Ile-tRNA(Ile) + 64 Leu-tRNA(Leu) + 47 Lys-tRNA(Lys) + 20 Met-tRNA(Met) + 46 Phe-tRNA(Phe) + 22 Pro-tRNA(Pro) + 62 Ser-tRNA(Ser) + 37 Thr-tRNA(Thr) + 16 Trp-tRNA(Trp) + 33 Tyr-tRNA(Tyr) + 52 Val-tRNA(Val) => 2750 H+ + 2750 phosphate + 1375 ADP + 1375 GDP + 41 tRNA(Ala) + 31 tRNA(Arg) + 37 tRNA(Asn) + 23 tRNA(Asp) + 17 tRNA(Cys) + 15 tRNA(Gln) + 30 tRNA(Glu) + 30 tRNA(Gly) + 16 tRNA(His) + 48 tRNA(Ile) + 64 tRNA(Leu) + 47 tRNA(Lys) + 20 tRNA(Met) + 46 tRNA(Phe) + 22 tRNA(Pro) + 62 tRNA(Ser) + 37 tRNA(Thr) + 16 tRNA(Trp) + 33 tRNA(Tyr) + 52 tRNA(Val) + YLR214W_peptide  (cytoplasm)